Cysteine and methionine metabolism - Cupriavidus sp. P-10
KEGG pathway cupp00270
Organism: Cupriavidus sp. P-10 (Prokaryotes > Bacteria > Betaproteobacteria > Cupriavidus)
Projected from a reference pathway through KEGG orthologs, so not all of it need apply to this organism.
Only part of this genome's gene assignments is listed here.
Class: Metabolism > Amino acid metabolism

Cysteine biosynthesis, serine => cysteine (module M00021, complete in this genome)
1. L-Serine <=> O-Acetyl-L-serine. L-Serine + Acetyl-CoA <=> O-Acetyl-L-serine + CoA (R00586, EC 2.3.1.30). Catalysed by serine O-acetyltransferase: cysE (CTP10_R10890).
2. O-Acetyl-L-serine + Hydrogen sulfide => L-Cysteine. O-Acetyl-L-serine + Hydrogen sulfide <=> L-Cysteine + Acetate (R00897, EC 2.5.1.47). Catalysed by cysteine synthase: CTP10_R23220.

Further reactions
* 5'-Methylthioadenosine => S-Methyl-5-thio-D-ribose 1-phosphate. 5'-Methylthioadenosine + Orthophosphate <=> Adenine + S-Methyl-5-thio-D-ribose 1-phosphate (R01402, EC 2.4.2.28). Catalysed by purine-nucleoside/S-methyl-5'-thioadenosine phosphorylase / adenosine deaminase: pgeF (CTP10_R12500).
* 4-Phospho-L-aspartate => L-Aspartate 4-semialdehyde. L-Aspartate 4-semialdehyde + Orthophosphate + NADP+ <=> 4-Phospho-L-aspartate + NADPH + H+ (R02291, EC 1.2.1.11). Catalysed by aspartate-semialdehyde dehydrogenase: asd (CTP10_R22930).
* L-Homoserine <=> O-Succinyl-L-homoserine. Succinyl-CoA + L-Homoserine <=> CoA + O-Succinyl-L-homoserine (R01777, EC 2.3.1.46). Catalysed by homoserine O-acetyltransferase/O-succinyltransferase: CTP10_R01560.
* L-Cystathionine => L-Homocysteine. L-Cystathionine + H2O <=> L-Homocysteine + Ammonia + Pyruvate (R01286, EC 4.4.1.13). Catalysed by cysteine-S-conjugate beta-lyase: metC (CTP10_R53040), metC (CTP10_R63370).
* S-Adenosyl-L-methionine => S-Adenosyl-L-homocysteine. S-Adenosyl-L-methionine + DNA cytosine <=> S-Adenosyl-L-homocysteine + 5-Methylcytosine in DNA (R04858, EC 2.1.1.37). Catalysed by DNA (cytosine-5)-methyltransferase 1: CTP10_R81370.
* L-Homoserine => O-Acetyl-L-homoserine. Acetyl-CoA + L-Homoserine <=> CoA + O-Acetyl-L-homoserine (R01776, EC 2.3.1.31). Catalysed by homoserine O-acetyltransferase/O-succinyltransferase: CTP10_R01560.
* (S)-2-Aminobutanoate => gamma-L-Glutamyl-L-2-aminobutyrate. ATP + L-Glutamate + (S)-2-Aminobutanoate <=> ADP + Orthophosphate + gamma-L-Glutamyl-L-2-aminobutyrate (R10993, EC 6.3.2.2). Catalysed by glutamate---cysteine ligase: gshA (CTP10_R02640).
* L-Cysteine <=> Pyruvate. L-Cysteine + H2O <=> Hydrogen sulfide + Pyruvate + Ammonia (R00782, EC 4.4.1.13). Catalysed by cysteine-S-conjugate beta-lyase: metC.
* L-Cystine => Thiocysteine. L-Cystine + H2O <=> Pyruvate + Ammonia + Thiocysteine (R02408, EC 4.4.1.13). Catalysed by cysteine-S-conjugate beta-lyase: metC.
* L-Serine => Dehydroalanine. L-Serine <=> Dehydroalanine + H2O (R00590, EC 4.3.1.17). Catalysed by L-serine dehydratase: CTP10_R33050.
* O-Phospho-L-serine <=> 3-Phosphonooxypyruvate. O-Phospho-L-serine + 2-Oxoglutarate <=> 3-Phosphonooxypyruvate + L-Glutamate (R04173, EC 2.6.1.52). Catalysed by phosphoserine aminotransferase: serC (CTP10_R07430).
* 3-Phosphonooxypyruvate <=> 3-Phospho-D-glycerate. 3-Phospho-D-glycerate + NAD+ <=> 3-Phosphonooxypyruvate + NADH + H+ (R01513, EC 1.1.1.95). Catalysed by D-3-phosphoglycerate dehydrogenase / 2-oxoglutarate reductase: CTP10_R70380.
* O-Phospho-L-serine => L-Cysteine. O-Phospho-L-serine + Hydrogen sulfide <=> L-Cysteine + Orthophosphate (R07274, EC 2.5.1.47). Catalysed by cysteine synthase: CTP10_R23220.
* O-Acetyl-L-serine => S-Sulfo-L-cysteine. O-Acetyl-L-serine + Thiosulfate <=> S-Sulfo-L-cysteine + Acetate (R03132, EC 2.5.1.144). Catalysed by S-sulfo-L-cysteine synthase (O-acetyl-L-serine-dependent): cysM (CTP10_R07600).
* (2R)-3-Sulfolactate => HSO3- + Pyruvate. (2R)-3-Sulfolactate <=> Pyruvate + HSO3- (R07633, EC 4.4.1.24). Catalysed by (2R)-sulfolactate sulfo-lyase subunit alpha: CTP10_R04930.

Modules complete in this genome
* Cysteine biosynthesis, serine => cysteine (M00021)
